Organism: Rattus norvegicus
Category: Metabolic

Summary
A triglyceride (TG, triacylglycerol, TAG, or triacylglyceride) is an ester derived from glycerol and three fatty acids. Triglycerides are the main constituents of body fat in humans and other animals, as well as vegetable fat. They are also present in the blood to enable the bidirectional transference of adipose fat and blood glucose from the liver, and are a major component of human skin oils (Wikipedia). De novo biosynthesis of triglycerides is also known as the phosphatidic acid pathway, and it is mainly associated with the liver and adipose tissue. All membrane-localized enzymes are coloured dark green in the image. First, dihydroxyacetone phosphate (or glycerone phosphate) from glycolysis is used by the cytosolic enzyme glycerol-3-phosphate dehydrogenase [NAD(+)] to synthesize sn-glycerol 3-phosphate. Second, the mitochondrial outer membrane enzyme glycerol-3-phosphate acyltransferase esterifies an acyl-group to the sn-1 position of sn-glycerol 3-phosphate to form 1-acyl-sn-glycerol 3-phosphate (lysophosphatidic acid or LPA). The next three steps are localized to the endoplasmic reticulum membrane. The enzyme 1-acyl-sn-glycerol-3-phosphate acyltransferase converts LPA into phosphatidic acid (1,2-diacyl-sn-glycerol 3-phosphate) by esterifying an acyl-group to the sn-2 position of the glycerol backbone. Next, magnesium-dependent phosphatidate phosphatase catalyzes the conversion of phosphatidic acid into diacylglycerol. Last, the enzyme diacylglycerol O-acyltransferase synthesizes triacylglycerol from diacylglycerol and a fatty acyl-CoA.

Steps
1. NADH + Dihydroxyacetone phosphate + Hydrogen Ion => NAD + Glycerol 3-phosphate; catalysed by Glycerol-3-phosphate dehydrogenase [NAD(+)], cytoplasmic (Gpd1l)
2. Oleoyl-CoA + Glycerol 3-phosphate => Coenzyme A + LPA(18:1(9Z)/0:0); catalysed by Glycerol-3-phosphate acyltransferase 2, mitochondrial (Gpat2)
3. Transport: LPA(18:1(9Z)/0:0) [Mitochondrial Outer Membrane] => LPA(18:1(9Z)/0:0) [Endoplasmic Reticulum Membrane]
4. LPA(18:1(9Z)/0:0) + gamma-Linolenoyl-CoA => Coenzyme A + PA(18:1(9Z)/18:3(6Z,9Z,12Z)); catalysed by 1-acylglycerol-3-phosphate O-acyltransferase 1
5. Water + PA(18:1(9Z)/18:3(6Z,9Z,12Z)) => DG(18:1(9Z)/18:3(6Z,9Z,12Z)/0:0) + Phosphate; catalysed by Lipin 2
6. DG(18:1(9Z)/18:3(6Z,9Z,12Z)/0:0) + Eicosatetraenoyl-CoA => Coenzyme A + TG(18:1(9Z)/18:3(6Z,9Z,12Z)/20:4(8Z,11Z,14Z,17Z)); catalysed by Diacylglycerol O-acyltransferase (Dgat1)

Linked pathways
Glycolysis via Dihydroxyacetone phosphate

Proteins
Glycerol-3-phosphate dehydrogenase [NAD(+)] (Gpd1l, D3ZAP9); Glycerol-3-phosphate acyltransferase 2, mitochondrial (Gpat2, D3ZI76); 1-acylglycerol-3-phosphate O-acyltransferase 1; Lipin 2; Diacylglycerol O-acyltransferase 1 (Dgat1, Q9ERM3)

Metabolites
Coenzyme A; DG(18:1(9Z)/18:3(6Z,9Z,12Z)/0:0); Dihydroxyacetone phosphate; Eicosatetraenoyl-CoA; Glycerol 3-phosphate; Hydrogen Ion; LPA(18:1(9Z)/0:0); NAD; NADH; Oleoyl-CoA; PA(18:1(9Z)/18:3(6Z,9Z,12Z)); Phosphate; TG(18:1(9Z)/18:3(6Z,9Z,12Z)/20:4(8Z,11Z,14Z,17Z)); Water; gamma-Linolenoyl-CoA

Pathway: De Novo Triacylglycerol Biosynthesis TG(18:1(9Z)/18:3(6Z,9Z,12Z)/20:4(8Z,11Z,14Z,17Z)) (SMP0090450, PW091470)